Lactobacillus fructivorans strain DSM 20350 (Tjmoutinho/Lactobacillus): Nicotinate and nicotinamide metabolism
Organism: Fructilactobacillus fructivorans
8 reactions and 7 genes.
The model file names no subsystems; reactions are grouped by the subsystem or pathway that their identifiers have in BiGG, VMH, KEGG or MetaCyc, so a group may be only a fragment of its pathway.

1. Nicotinamide amidohydrolase (rxn00938_c), EC 3.5.1.19, 3.5.1.4
   H2O + Nicotinamide => NH3 + Niacin  (cytosol)
   Genes: 1614_._10_._peg_._1197

2. Nicotinate D-ribonucleotide:diphosphate phosphoribosyltransferase (rxn01265_c), EC 2.4.2.11
   PPi + Nicotinate ribonucleotide <=> PRPP + Niacin  (cytosol)
   Genes: 1614_._10_._peg_._377

3. Nicotinate-nucleotide:pyrophosphate phosphoribosyltransferase (carboxylating) (rxn02402_c), EC 2.4.2.19
   H+ + PRPP + Quinolinate => CO2 + PPi + Nicotinate ribonucleotide  (cytosol)
   Genes: 1614_._10_._peg_._1247

4. ATP:nicotinamide-nucleotide adenylyltransferase (rxn02155_c), EC 2.7.7.1, 2.7.7.18
   ATP + Nicotinate ribonucleotide <=> PPi + Deamido-NAD  (cytosol)
   Genes: 1614_._10_._peg_._184 or 1614_._10_._peg_._184

5. deamido-NAD+:ammonia ligase (AMP-forming) (rxn00138_c), EC 6.3.1.5, 6.3.5.1
   ATP + NH3 + Deamido-NAD => NAD + PPi + AMP + 2 H+  (cytosol)
   Genes: 1614_._10_._peg_._376

6. ATP:N-ribosylnicotinamide 5'-phosphotransferase (rxn01671_c), EC 2.7.1.22
   ATP + N-Ribosylnicotinamide <=> ADP + H+ + Nicotinamide ribonucleotide  (cytosol)
   Genes: 1614_._10_._peg_._624

7. ATP:nicotinamide-nucleotide adenylyltransferase (rxn00105_c), EC 2.7.7.1, 2.7.7.18
   ATP + Nicotinamide ribonucleotide <=> NAD + PPi  (cytosol)
   Genes: 1614_._10_._peg_._184

8. ATP:NAD+ 2'-phosphotransferase (rxn00077_c), EC 2.7.1.23
   ATP + NAD <=> NADP + ADP + H+  (cytosol)
   Genes: 1614_._10_._peg_._509

Genes: 1614_._10_._peg_._1247, 1614_._10_._peg_._1197, 1614_._10_._peg_._184, 1614_._10_._peg_._377, 1614_._10_._peg_._624, 1614_._10_._peg_._509, 1614_._10_._peg_._376